Glutathione metabolism in Lactobacillus sp. UBA5804
Subsystem of Lactobacillus sp. UBA5804 (Tjmoutinho/Lactobacillus), a genome-scale metabolic model of Lactobacillus sp. UBA5804. It holds 4 reactions and 4 genes.
The model file names no subsystems; reactions are grouped by the subsystem or pathway that their identifiers have in BiGG, VMH, KEGG or MetaCyc, so a group may be only a fragment of its pathway.

reaction | equation | compartment | EC | gene rule | PMID
L-cysteinylglycine dipeptidase | H2O + Cys-Gly <-> Glycine + L-Cysteine | cytosol | 3.4.11.1, 3.4.11.2, 3.4.11.23 | 1946728_._3_._peg_._38 or 1946728_._3_._peg_._368 | -
glutathione gamma-glutamylaminopeptidase | L-Glutamate + Cys-Gly -> H2O + GSH | cytosol | 2.3.2.2, 3.4.19.13 | - | -
Glutathione:hydrogen-peroxide oxidoreductase | H2O2 + 2 GSH -> 2 H2O + Oxidized glutathione | cytosol | 1.11.1.9 | 1946728_._3_._peg_._860 or 1946728_._3_._peg_._860 | -
Thiosulfate:thiol sulfurtransferase | 2 GSH + H2S2O3 <-> H+ + Sulfite + Oxidized glutathione + H2S | cytosol | 2.8.1.3 | 1946728_._3_._peg_._290 | -